1357994.3 (emmamglass/Bacterial_Pathogens_GENRE_Database): Glycolysis / Gluconeogenesis
Organism: Campylobacter jejuni subsp. jejuni 00-2425
18 reactions and 20 genes.
The model file names no subsystems; reactions are grouped by the subsystem or pathway that their identifiers have in BiGG, VMH, KEGG or MetaCyc, so a group may be only a fragment of its pathway.
Gene identifiers with a prefix, such as cji:CJSA_0795, appear to be sequence matches in KEGG and can belong to other species.

reaction | equation | compartment | EC | gene rule | PMID
RXN-6182 | 6-O-phosphonato-alpha-D-glucopyranose <-> 6-O-phosphonato-beta-D-fructofuranose | cytosol | 5.3.1.9 | cje:Cj1535c | -
D-fructose 1,6-diphosphatase | H2O + 1,6-di-O-phosphonato-beta-D-fructofuranose <-> Phosphate + 6-O-phosphonato-beta-D-fructofuranose | cytosol | 3.1.3.11 | cji:CJSA_0795 | -
ATP:oxaloacetate carboxy-lyase (transphosphorylating) | Oxaloacetate + ATP <-> Phosphoenolpyruvate + ADP + CO2 | cytosol | 4.1.1.49 | cje:Cj0932c | -
ATP:pyruvate 2-O-phosphotransferase | ADP + Phosphoenolpyruvate + H+ <-> ATP + Pyruvate | cytosol | 2.7.1.40 | cje:Cj0392c | -
pyruvate synthase | CoA + Pyruvate + 2 Oxidizedferredoxin <-> CO2 + Acetyl-CoA + H+ + 2 Reducedferredoxin | cytosol | 1.2.7.-, 1.2.7.1 | cje:Cj0536 or cje:Cj0537 or cje:Cj1476c | -
pyruvate dehydrogenase E1 component alpha subunit | Pyruvate + TPP + H+ -> CO2 + 2-Hydroxyethyl-ThPP | cytosol | 1.2.4.1, 2.2.1.6, 4.1.1.1 | cje:Cj0574 or cje:Cj0575 | -
(S)-Lactate:NAD+ oxidoreductase | NAD + L-Lactate <-> NADH + Pyruvate + H+ | cytosol | 1.1.1.27 | cjej:N564_01129 | -
14-3-2-protein | 2-Phospho-D-glycerate <-> H2O + Phosphoenolpyruvate | cytosol | 4.2.1.11 | cje:Cj1672c | -
3-PGK | ATP + 3-Phosphoglycerate <-> 1,3-Bisphospho-D-glycerate + ADP | cytosol | 2.7.2.3 | cjn:ICDCCJ07001_1333 | -
3-phosphoglyceraldehyde dehydrogenase | NAD + Phosphate + Glyceraldehyde3-phosphate <-> NADH + H+ + 1,3-Bisphospho-D-glycerate | cytosol | 1.2.1.12, 1.2.1.59 | cje:Cj1403c | -
2-Phospho-D-glycerate 2,3-phosphomutase | 3-Phosphoglycerate <-> 2-Phospho-D-glycerate | cytosol | 5.4.2.1, 5.4.2.11, 5.4.2.12 | cje:Cj0434 | -
Phosphoglucomutase | Glucose-1-phosphate <-> D-glucose-6-phosphate | cytosol | 5.4.2.2, 5.4.2.5 | scou:SCORR_v1c07590 or cje:Cj1407c | -
Glucose-6-Phosphate Isomerase | D-glucose-6-phosphate <-> beta-D-Glucose 6-phosphate | cytosol | 5.1.3.15, 5.3.1.9 | cje:Cj1535c | -
Glucose-6-Phosphate Isomerase | beta-D-Glucose 6-phosphate <-> D-fructose-6-phosphate | cytosol | 5.3.1.9 | cje:Cj1535c | -
1,6-Diphosphofructose aldolase | 1,6-di-O-phosphonato-beta-D-fructofuranose <-> Glycerone-phosphate + Glyceraldehyde3-phosphate | cytosol | 4.1.2.13 | cje:Cj0597 | -
Triosephosphate Isomerase | Glyceraldehyde3-phosphate <-> Glycerone-phosphate | cytosol | 5.3.1.1 | cje:Cj1401c | -
Acetyl-Coa Synthetase | ATP + CoA + Acetate -> PPi + AMP + Acetyl-CoA + H+ | cytosol | 6.2.1.1 | cje:Cj1537c | -
ALCOHOL-DEHYDROG-RXN | Ethanol + NAD <-> NADH + H+ + Acetaldehyde | cytosol | 1.1.1.1, 1.1.1.71 | xyl:ET495_11770 | -